Cardiolipin Biosynthesis CL(22:6(4Z,7Z,10Z,13Z,16Z,19Z)/16:0/18:4(6Z,9Z,12Z,15Z)/14:0) (SMP0683891)

Organism: Rattus norvegicus
Category: Metabolite Pathway / Metabolic
Propagated by homology from S

Summary
Cardiolipin (CL) is an important component of the inner mitochondrial membrane where it constitutes about 20% of the total lipid composition. It is essential for the optimal function of numerous enzymes that are involved in mitochondrial energy metabolism (Wikipedia). Cardiolipin biosynthesis occurs mainly in the mitochondria, but there also exists an alternative synthesis route for CDP-diacylglycerol that takes place in the endoplasmic reticulum. This second route may supplement this pathway. All membrane-localized enzymes are coloured dark green in the image. First, dihydroxyacetone phosphate (or glycerone phosphate) from glycolysis is used by the cytosolic enzyme glycerol-3-phosphate dehydrogenase [NAD(+)] to synthesize sn-glycerol 3-phosphate. Second, the mitochondrial outer membrane enzyme glycerol-3-phosphate acyltransferase esterifies an acyl-group to the sn-1 position of sn-glycerol 3-phosphate to form 1-acyl-sn-glycerol 3-phosphate (lysophosphatidic acid or LPA). Third, the enzyme 1-acyl-sn-glycerol-3-phosphate acyltransferase converts LPA into phosphatidic acid (PA or 1,2-diacyl-sn-glycerol 3-phosphate) by esterifying an acyl-group to the sn-2 position of the glycerol backbone. PA is then transferred to the inner mitochondrial membrane to continue cardiolipin synthesis. Fourth, magnesium-dependent phosphatidate cytidylyltransferase catalyzes the conversion of PA into CDP-diacylglycerol. Fifth, CDP-diacylglycerol--glycerol-3-phosphate 3-phosphatidyltransferase synthesizes phosphatidylglycerophosphate (PGP). Sixth, phosphatidylglycerophosphatase and protein-tyrosine phosphatase dephosphorylates PGP to form phosphatidylglycerol (PG). Last, cardiolipin synthase catalyzes the synthesis of cardiolipin by transferring a phosphatidyl group from a second CDP-diacylglycerol to PG. It requires a divalent metal cation cofactor.

References
PMID 15057822, PMID 22673903, PMID 15489334, PMID 15632090